One subsystem of Ruminococcus flavefaciens_17 (mohammadrezazargar/cowmunity1.0), a genome-scale metabolic model of Ruminococcus flavefaciens 17: 5 reactions and 9 genes.
The model file names no subsystems; reactions are grouped by the subsystem or pathway that their identifiers have in BiGG, VMH, KEGG or MetaCyc, so a group may be only a fragment of its pathway.

- UDP-glucose ⇌ UDP-galactose in the cytosol_0. UDPglucose 4-epimerase (EC 5.1.3.2), encoded by fig|1030842.4.peg.299 or fig|1030842.4.peg.978.
- UDP-galactose ⇌ UDP-D-galacto-1,4-furanose in the cytosol_0. UDP-D-galactopyranose furanomutase (EC 5.4.99.9), encoded by fig|1030842.4.peg.1621.
- UDP-glucose + D-Galactose 1-phosphate ⇌ UDP-galactose + Glucose-1-phosphate in the cytosol_0. UDPglucose:alpha-D-galactose-1-phosphate uridylyltransferase (EC 2.7.7.12), no gene assigned.
- ATP + Galactose ⇌ ADP + H+ + D-Galactose 1-phosphate in the cytosol_0. ATP:D-galactose 1-phosphotransferase (EC 2.7.1.6), encoded by fig|1030842.4.peg.2902.
- ATP + D-Tagatose 6-phosphate ⇌ ADP + H+ + D-Tagatose 1,6-biphosphate in the cytosol_0. ATP:D-tagatose-6-phosphate 1-phosphotransferase (EC 2.7.1.11, 2.7.1.144, 2.7.1.56), encoded by ((fig|1030842.4.peg.1541 or fig|1030842.4.peg.1464) and unknown gene) or (fig|1030842.4.peg.524 or fig|1030842.4.peg.105 or fig|1030842.4.peg.720) or fig|1030842.4.peg.2902.

Subsystem: Galactose metabolism